One subsystem of 2702.176 (emmamglass/bacterialvaginosis_interactions), a genome-scale metabolic model of Gardnerella vaginalis: 5 reactions and 5 genes.
The model file names no subsystems; reactions are grouped by the subsystem or pathway that their identifiers have in BiGG, VMH, KEGG or MetaCyc, so a group may be only a fragment of its pathway.
Identifiers like gvg:HMPREF0421_20841 are KEGG genes, often of other species, which seem to stand in for this genome's matching genes.

1. 3,4-Dihydroxyphenylglycolaldehyde Reductase, EC 1.1.1.1
   3,4-Dihydroxymandelaldehyde + NADH + H+ <-> 3,4-Dihydroxyphenylethyleneglycol + NAD  (cytosol)
   Genes: gvg:HMPREF0421_20841 or gvg:HMPREF0421_21285

2. 3,4-Dihydroxy-L-Phenylalanine:Oxygen 4,5-Oxidoreductase (Recyclizing), EC 1.13.11.-, 1.13.11.29
   O2 + L-Dopa -> 4-(L-Alanin-3-yl)-2-hydroxy-cis,cis-muconate 6-semialdehyde + H+  (cytosol)
   Genes: mtv:RVBD_0781

3. 3-(4-Hydroxyphenyl)pyruvate keto-enol-isomerase, EC 5.3.2.1
   p-hydroxyphenylpyruvate -> 4-Hydroxy-enol-phenylpyruvate  (cytosol)
   Genes: nop:Nos7524_1812

4. 5-Oxopent-3-ene-1,2,5-tricarboxylate carboxy-lyase, EC 4.1.1.68
   5-Carboxy-2-oxohept-3-enedioate + H+ -> 2-Hydroxyhepta-2,4-dienedioate + CO2  (cytosol)
   Genes: aad:TC41_0457

5. rxn02885, EC 5.3.2.M1, 5.3.3.-
   2-Oxohept-3-enedioate <-> 2-Hydroxyhepta-2,4-dienedioate  (cytosol)
   Genes: aad:TC41_0457

Genes: gvg:HMPREF0421_20841, gvg:HMPREF0421_21285, mtv:RVBD_0781, nop:Nos7524_1812, aad:TC41_0457

Subsystem: Tyrosine metabolism